Cardiolipin Biosynthesis CL(i-13:0/i-17:0/a-15:0/i-13:0) (SMP0058549, PW059474)

Organism: Homo sapiens
Category: Disease

Summary
Cardiolipin (CL) is an important component of the inner mitochondrial membrane where it constitutes about 20% of the total lipid composition. It is essential for the optimal function of numerous enzymes that are involved in mitochondrial energy metabolism. (Wikipedia) Cardiolipin biosynthesis occurs mainly in the mitochondria, but there also exists an alternative synthesis route for CDP-diacylglycerol that takes place in the endoplasmic reticulum. This second route may supplement this pathway. All membrane-localized enzymes are coloured dark green in the image. First, dihydroxyacetone phosphate (or glycerone phosphate) from glycolysis is used by the cytosolic enzyme glycerol-3-phosphate dehydrogenase [NAD(+)] to synthesize sn-glycerol 3-phosphate. Second, the mitochondrial outer membrane enzyme glycerol-3-phosphate acyltransferase esterifies an acyl-group to the sn-1 position of sn-glycerol 3-phosphate to form 1-acyl-sn-glycerol 3-phosphate (lysophosphatidic acid or LPA). Third, the enzyme 1-acyl-sn-glycerol-3-phosphate acyltransferase converts LPA into phosphatidic acid (PA or 1,2-diacyl-sn-glycerol 3-phosphate) by esterifying an acyl-group to the sn-2 position of the glycerol backbone. PA is then transferred to the inner mitochondrial membrane to continue cardiolipin synthesis. Fourth, magnesium-dependent phosphatidate cytidylyltransferase catalyzes the conversion of PA into CDP-diacylglycerol. Fifth, CDP-diacylglycerol--glycerol-3-phosphate 3-phosphatidyltransferase synthesizes phosphatidylglycerophosphate (PGP). Sixth, phosphatidylglycerophosphatase and protein-tyrosine phosphatase dephosphorylates PGP to form phosphatidylglycerol (PG). Last, cardiolipin synthase catalyzes the synthesis of cardiolipin by transferring a phosphatidyl group from a second CDP-diacylglycerol to PG. It requires a divalent metal cation cofactor. Newly synthesized cardiolipins undergo remodeling, a process carried out by the enzyme tafazzin. A mutated tafazzin gene disrupts this post-synthetic remodeling and causes Barth syndrome (BTHS), an X-linked human disease (PMID: 16973164). BTHS patients seem to lack acyl specificity and consequently, many potential cardiolipin species can exist (PMID: 16226238).

Reactions
1. NADH + Dihydroxyacetone phosphate + Hydrogen Ion => NAD + Glycerol 3-phosphate; enzyme: Glycerol-3-phosphate dehydrogenase [NAD(+)], cytoplasmic (GPD1)
2. Isotridecanoyl-CoA + Glycerol 3-phosphate => Coenzyme A + LPA(i-13:0/0:0); enzyme: Glycerol-3-phosphate acyltransferase 1, mitochondrial (GPAM)
3. LPA(i-13:0/0:0) + Isoheptadecanoyl-CoA => Coenzyme A + PA(i-13:0/i-17:0); enzyme: 1-acyl-sn-glycerol-3-phosphate acyltransferase epsilon (AGPAT5)
4. Cytidine triphosphate + PA(i-13:0/i-17:0) => CDP-DG(i-13:0/i-17:0) + Pyrophosphate; enzyme: Phosphatidate cytidylyltransferase 2 (CDS2); EC 2.7.7.41
5. CDP-DG(i-13:0/i-17:0) + Glycerol 3-phosphate => Cytidine monophosphate + PGP(i-13:0/i-17:0); enzyme: CDP-diacylglycerol--glycerol-3-phosphate 3-phosphatidyltransferase, mitochondrial (PGS1); EC 2.7.8.5
6. Water + PGP(i-13:0/i-17:0) => PG(i-13:0/i-17:0) + Phosphate; enzyme: Phosphatidylglycerophosphatase and protein-tyrosine phosphatase 1 (PTPMT1)
7. CDP-DG(a-15:0/i-13:0) + PG(i-13:0/i-17:0) => Cytidine monophosphate + CL(i-13:0/i-17:0/a-15:0/i-13:0); enzyme: Cardiolipin synthase (CRLS1)

Linked pathways
Glycolysis via Dihydroxyacetone phosphate

Proteins
Phosphatidate cytidylyltransferase 2 (CDS2, O95674); Cardiolipin synthase (CRLS1, Q9UJA2); CDP-diacylglycerol--glycerol-3-phosphate 3-phosphatidyltransferase, mitochondrial (PGS1, Q32NB8); Glycerol-3-phosphate acyltransferase 1, mitochondrial (GPAM, Q9HCL2); Glycerol-3-phosphate dehydrogenase [NAD(+)], cytoplasmic (GPD1, P21695); Phosphatidylglycerophosphatase and protein-tyrosine phosphatase 1 (PTPMT1, Q8WUK0); 1-acyl-sn-glycerol-3-phosphate acyltransferase epsilon (AGPAT5, Q9NUQ2)

Metabolites
CDP-DG(a-15:0/i-13:0); CDP-DG(i-13:0/i-17:0); CL(i-13:0/i-17:0/a-15:0/i-13:0); Coenzyme A; Cytidine monophosphate; Cytidine triphosphate; Dihydroxyacetone phosphate; Glycerol 3-phosphate; Hydrogen Ion; Isoheptadecanoyl-CoA; Isotridecanoyl-CoA; LPA(i-13:0/0:0); NAD; NADH; PA(i-13:0/i-17:0); PG(i-13:0/i-17:0); PGP(i-13:0/i-17:0); Phosphate; Pyrophosphate; Water

References
PMID 16678169, PMID 21173190, PMID 22409430, PMID 18238778, PMID 16460752, PMID 24549054, PMID 7772607, PMID 14702039, PMID 17974005